Mismatch repair - Chlamydia trachomatis L2b/UCH-2
KEGG pathway ctru03430
Organism: Chlamydia trachomatis L2b/UCH-2 (Prokaryotes > Bacteria > Chlamydiota > Chlamydia)
Projected from a reference pathway through KEGG orthologs, so not all of it need apply to this organism.
Class: Genetic Information Processing > Replication and repair

Genes
  L2BUCH2_00840: DNA mismatch repair protein MutS [K03555]
  L2BUCH2_00602: DNA mismatch repair protein [K03572]
  L2BUCH2_00638: DNA-dependent helicase II [K03657; EC 5.6.2.4]
  L2BUCH2_00338: exodeoxyribonuclease VII large subunit [K03601; EC 3.1.11.6]
  L2BUCH2_00339: exodeoxyribonuclease VII small subunit [K03602; EC 3.1.11.6]
  L2BUCH2_00466: ssDNA exonuclease RecJ [K07462; EC 3.1.-.-]
  L2BUCH2_00046: single-stranded DNA-binding protein [K03111]
  L2BUCH2_00572: DNA polymerase III subunit alpha [K02337; EC 2.7.7.7]
  L2BUCH2_00078: DNA polymerase III subunit beta [K02338; EC 2.7.7.7]
  L2BUCH2_00188: DNA polymerase III subunit delta' [K02343; EC 2.7.7.7]
  L2BUCH2_00344: DNA polymerase III subunits gamma and tau [K02343; EC 2.7.7.7]
  L2BUCH2_00049: hypothetical protein [K02340; EC 2.7.7.7]
  L2BUCH2_00562: DNA polymerase III subunit epsilon [K02342; EC 2.7.7.7]
  L2BUCH2_00266: DNA polymerase III subunit epsilon [K02342; EC 2.7.7.7]
  L2BUCH2_00150: NAD-dependent DNA ligase LigA [K01972; EC 6.5.1.2]
